One subsystem of Solanum_lycopersicum_SEED_model (dengxiao01/model_contorl), a genome-scale metabolic model of Solanum lycopersicum: 3 reactions and 1 gene.
The model file names no subsystems; reactions are grouped by the subsystem or pathway that their identifiers have in BiGG, VMH, KEGG or MetaCyc, so a group may be only a fragment of its pathway.

- ATP + NADH => NADPH + ADP + H+ in the cytosol_0. ATP:NADH 2'-phosphotransferase (EC 2.7.1.86), encoded by Solyc01g008560.2.1.
- ATP + NADH => NADPH + ADP + H+ in the peroxisome_0. ATP:NADH 2'-phosphotransferase (EC 2.7.1.86), encoded by Solyc01g008560.2.1.
- H2O + NADPH <=> NADH + Phosphate in the cytosol_0. RXN-7703 (EC 3.1.3.-), encoded by unknown gene.

Subsystem: NAD/NADH phosphorylation and dephosphorylation